Cholesterol metabolism in Salmonella enterica subsp enterica serovar Enteritidis str CDC 2010K 1565
Subsystem of AGORA2 Salmonella enterica subsp enterica serovar Enteritidis str CDC 2010K 1565, a genome-scale metabolic model of Salmonella enterica subsp enterica serovar Enteritidis str CDC 2010K 1565, version 2.01. It holds 4 reactions and 3 genes.

reaction | equation | compartment | EC | gene rule | PMID
DMATT: Dimethylallyltranstransferase | Dimethylallyl diphosphate + Isopentenyl diphosphate → Geranyl diphosphate + Diphosphate | cytosol | 2.5.1.1 | unknown gene and SEEE1565_RS44330 and SEEE1565_RS35880 and unknown gene | -
GRTT: Geranyltranstransferase | Geranyl diphosphate + Isopentenyl diphosphate → Farnesyl diphosphate + Diphosphate | cytosol | 2.5.1.10 | unknown genes and SEEE1565_RS35880 and SEEE1565_RS44330 | -
FRTT: Farnesyltranstransferase | Farnesyl diphosphate + Isopentenyl diphosphate → 2-trans,6-trans,10-trans-geranylgeranyl diphosphate(3-) + Diphosphate | cytosol | 2.5.1.29 | SEEE1565_RS35880 | -
FT: Farnesyltranstransferase (Trans, Trans, Cis-Geranylgeranyl Diphosphate-Generating) | Farnesyl diphosphate + Isopentenyl diphosphate → Diphosphate + trans,trans,cis-Geranylgeranyl diphosphate | cytosol | 2.5.1.- | SEEE1565_RS24520 | -

Genes: SEEE1565_RS44330, SEEE1565_RS35880, SEEE1565_RS24520